Isoquinoline alkaloid biosynthesis in Helicobacter pylori ELS37
Subsystem of Path2Models BMID000000141035, a genome-scale metabolic model of Helicobacter pylori ELS37. It holds 2 reactions and 1 gene.
The model assigns no subsystems; reactions are grouped by the KEGG pathway of their KEGG reaction, so a group may be only a fragment of its pathway. Arrows are two-way because the pipeline did not curate directions.

1. L-tyrosine:2-oxoglutarate aminotransferase, EC 2.6.1.1, 2.6.1.5, 2.6.1.57, 2.6.1.9
   2-oxoglutarate + L-tyrosine zwitterion <-> 3-(4-hydroxyphenyl)pyruvate + L-glutamate  (intracellular)
   Genes: HPELS_03175
   KEGG R00734

2. L-Tyrosine:oxygen oxidoreductase (deaminating), EC 1.4.3.2
   H(+) + H2O + dioxygen + L-tyrosine zwitterion <-> H(+) + NH4(+) + 3-(4-hydroxyphenyl)pyruvate + hydrogen peroxide  (intracellular)
   Genes: HPELS_03175
   KEGG R00729